Reactions with no subsystem in an organism or community that the file does not name (part 2 of 3)
Subsystem of S86_minglc_871_04-11-2021 (andreas-wagner-uzh/community-assembly-2022), a genome-scale metabolic model of an organism or community that the file does not name. It holds 733 reactions.

reaction | equation | compartment | EC | gene rule | PMID
ijo1366_MMM: Methylmalonyl-CoA mutase | Succinyl-CoA → mmcoa-S | cytosol | - | - | -
ECOLI_1148_MMM2 | Succinyl-CoA → L-methylmalonyl-CoA | cytosol | - | - | -
R03383: rxn02425 | H2O + L-methylmalonyl-CoA ⇌ CoA + Methylmalonate | cytosol | - | - | -
R00265: 2-Oxoglutarate:NADP+ 2-oxidoreductase (CoA-succinylating) | NADP + CoA + 2-Oxoglutarate ⇌ NADPH + CO2 + H+ + Succinyl-CoA | cytosol | - | - | -
ijo1366_ECOLI_374_SDPTA | 2-Oxoglutarate + sl26da ⇌ L-Glutamate + sl2a6o | cytosol | - | - | -
ijo1366_ECOLI_502_GLNS | ATP + L-Glutamate + NH3 → ADP + Phosphate + L-Glutamine + H+ | cytosol | - | - | -
ijo1366_ECOLI_497_CTPS2 | H2O + ATP + L-Glutamine + UTP → ADP + Phosphate + L-Glutamate + CTP + 2 H+ | cytosol | - | - | -
ECOLI_151_UNK3 | 2kmb + L-Glutamate → 2-Oxoglutarate + L-Methionine | cytosol | - | - | -
ijo1366_ECOLI_1057_ICDHyr | NADP + icit ⇌ NADPH + CO2 + 2-Oxoglutarate | cytosol | - | - | -
ijo1366_ECOLI_526_METAT | H2O + ATP + L-Methionine → Phosphate + PPi + S-Adenosyl-L-methionine | cytosol | - | - | -
R00175: S-Adenosyl-L-methionine hydrolase | H2O + S-Adenosyl-L-methionine ⇌ 5mta + hom-L | cytosol | - | - | -
ijo1366_TYRL: Tyrosine lyase | NADPH + S-Adenosyl-L-methionine + L-Tyrosine → NADP + L-Methionine + H+ + 4crsol + dad-5 + dhgly | cytosol | - | - | -
ijo1366_ECOLI_663_5DOAN | H2O + dad-5 → 5'-deoxyribose + Adenine | cytosol | - | - | -
ijo1366_ECOLI_340_ADPT | PRPP + Adenine → PPi + AMP | cytosol | - | - | -
ijo1366_MALCOAMT: Malonyl-CoA methyltransferase | S-Adenosyl-L-methionine + Malonyl-CoA → S-Adenosyl-homocysteine + Malonyl-CoA methyl ester | cytosol | - | - | -
R02572: S-Adenosyl-L-methionine:dimethyl-sulfide S-methyltransferase | S-Adenosyl-L-methionine + H+ + dms ⇌ S-Adenosyl-homocysteine + Trimethylsulfonium | cytosol | - | - | -
ijo1366_OGMEACPS: 3-Oxo-glutaryl-[ACP] methyl ester synthase | H+ + Malonyl-acyl-carrierprotein- + Malonyl-CoA methyl ester → CoA + CO2 + 3-Oxo-glutaryl-[acyl-carrier protein] methyl ester | cytosol | - | - | -
ijo1366_OGMEACPR: 3-Oxo-glutaryl-[ACP] methyl ester reductase | NADPH + H+ + 3-Oxo-glutaryl-[acyl-carrier protein] methyl ester → NADP + 3-Hydroxyglutaryl-[acyl-carrier protein] methyl ester | cytosol | - | - | -
ijo1366_OGMEACPD: 3-Oxo-glutaryl-[ACP] methyl ester dehydratase | 3-Hydroxyglutaryl-[acyl-carrier protein] methyl ester → H2O + Enoylglutaryl-[acyl-carrier protein] methyl ester | cytosol | - | - | -
ijo1366_EGMEACPR: Enoylglutaryl-[ACP] methyl ester reductase | NADPH + H+ + Enoylglutaryl-[acyl-carrier protein] methyl ester → NADP + Glutaryl-[acyl-carrier protein] methyl ester | cytosol | - | - | -
ijo1366_OPMEACPS: 3-Oxo-pimeloyl-[ACP] methyl ester synthase | H+ + Malonyl-acyl-carrierprotein- + Glutaryl-[acyl-carrier protein] methyl ester → CO2 + ACP + 3-Oxo-pimeloyl-[acyl-carrier protein] methyl ester | cytosol | - | - | -
ijo1366_ECOLI_206_UAGAAT | uacgam + 3hmrsACP ⇌ ACP + u3aga | cytosol | - | - | -
ijo1366_ECOLI_333_AACPS9 | ATP + ACP + octa → PPi + AMP + ocACP | cytosol | - | - | -
ijo1366_ECOLI_882_3OAS100 | H+ + Malonyl-acyl-carrierprotein- + ocACP → CO2 + ACP + 3-oxodecanoyl-acp | cytosol | - | - | -
ijo1366_ECOLI_334_AACPS1 | ATP + ACP + ttdca → PPi + AMP + myrsACP | cytosol | - | - | -
ijo1366_ECOLI_881_3OAS160 | H+ + Malonyl-acyl-carrierprotein- + myrsACP → CO2 + ACP + 3opalmACP | cytosol | - | - | -
ijo1366_ECOLI_336_MCOATA | Malonyl-CoA + ACP ⇌ CoA + Malonyl-acyl-carrierprotein- | cytosol | - | - | -
ijo1366_ECOLI_677_3OAS140 | H+ + Malonyl-acyl-carrierprotein- + ddcaACP → CO2 + ACP + 3omrsACP | cytosol | - | - | -
ijo1366_ECOLI_233_3OAR140 | NADPH + H+ + 3omrsACP ⇌ NADP + 3hmrsACP | cytosol | - | - | -
ijo1366_ECOLI_204_3HAD140 | 3hmrsACP → H2O + tmrs2eACP | cytosol | - | - | -
ijo1366_ECOLI_902_EAR140x | NADH + H+ + tmrs2eACP → NAD + myrsACP | cytosol | - | - | -
ijo1366_ECOLI_205_U23GAAT | 3hmrsACP + u3hga → H+ + ACP + u23ga | cytosol | - | - | -
ijo1366_ECOLI_1074_LPADSS | u23ga + lipidX → udp + H+ + lipidAds | cytosol | - | - | -
ijo1366_ECOLI_537_TDSK | ATP + lipidAds → ADP + H+ + 2,3,2'3'-Tetrakis(beta-hydroxymyristoyl)-D-glucosaminyl-1,6-beta-D-glucosamine 1,4'-bisphosphate | cytosol | - | - | -
ijo1366_ECOLI_627_MOAT | ckdo + 2,3,2'3'-Tetrakis(beta-hydroxymyristoyl)-D-glucosaminyl-1,6-beta-D-glucosamine 1,4'-bisphosphate → CMP + H+ + kdolipid4 | cytosol | - | - | -
ijo1366_ECOLI_626_MOAT2 | kdolipid4 + ckdo → CMP + H+ + kdo2lipid4 | cytosol | - | - | -
ijo1366_ECOLI_1029_USHD | H2O + u23ga → 2 H+ + ump + lipidX | cytosol | - | - | -
ijo1366_ECOLI_571_UMPK | ATP + ump ⇌ ADP + udp | cytosol | - | - | -
ijo1366_ECOLI_590_3OAS121 | H+ + Malonyl-acyl-carrierprotein- + Cis-dec-3-enoyl-[acyl-carrier protein] (n-C10:1) → 3-oxo-cis-dodec-5-enoyl-[acyl-carrier protein] + CO2 + ACP | cytosol | - | - | -
ijo1366_ECOLI_222_3OAR121 | 3-oxo-cis-dodec-5-enoyl-[acyl-carrier protein] + NADPH + H+ → (R)-3-hydroxy-cis-dodec-5-enoyl-[acyl-carrier protein] + NADP | cytosol | - | - | -
ijo1366_ECOLI_188_3HAD121 | (R)-3-hydroxy-cis-dodec-5-enoyl-[acyl-carrier protein] → H2O + Trans-3-cis-5-dodecenoyl-[acyl-carrier protein] | cytosol | - | - | -
ijo1366_ECOLI_909_EAR121y | NADPH + H+ + Trans-3-cis-5-dodecenoyl-[acyl-carrier protein] → NADP + Cis-dodec-5-enoyl-[acyl-carrier protein] (n-C12:1) | cytosol | - | - | -
ijo1366_ECOLI_589_3OAS141 | H+ + Malonyl-acyl-carrierprotein- + Cis-dodec-5-enoyl-[acyl-carrier protein] (n-C12:1) → 3-oxo-cis-myristol-7-eoyl-[acyl-carrier protein] + CO2 + ACP | cytosol | - | - | -
ijo1366_ECOLI_223_3OAR141 | 3-oxo-cis-myristol-7-eoyl-[acyl-carrier protein] + NADPH + H+ → (R)-3-hydroxy-cis-myristol-7-eoyl-[acyl-carrier protein] + NADP | cytosol | - | - | -
ijo1366_ECOLI_190_3HAD141 | (R)-3-hydroxy-cis-myristol-7-eoyl-[acyl-carrier protein] → H2O + Trans-3-cis-7-myristoleoyl-[acyl-carrier protein] | cytosol | - | - | -
ijo1366_ECOLI_910_EAR141y | NADPH + H+ + Trans-3-cis-7-myristoleoyl-[acyl-carrier protein] → NADP + Cis-tetradec-7-enoyl-[acyl-carrier protein] (n-C14:1) | cytosol | - | - | -
ijo1366_ECOLI_884_3OAS161 | H+ + Malonyl-acyl-carrierprotein- + Cis-tetradec-7-enoyl-[acyl-carrier protein] (n-C14:1) → 3-oxo-cis-palm-9-eoyl-[acyl-carrier protein] + CO2 + ACP | cytosol | - | - | -
ijo1366_ECOLI_224_3OAR161 | 3-oxo-cis-palm-9-eoyl-[acyl-carrier protein] + NADPH + H+ → (R)-3-hydroxy-cis-palm-9-eoyl-[acyl-carrier protein] + NADP | cytosol | - | - | -
ijo1366_ECOLI_191_3HAD161 | (R)-3-hydroxy-cis-palm-9-eoyl-[acyl-carrier protein] → H2O + Trans-3-cis-9-palmitoleoyl-[acyl-carrier protein] | cytosol | - | - | -
ijo1366_ECOLI_898_EAR161x | NADH + H+ + Trans-3-cis-9-palmitoleoyl-[acyl-carrier protein] → NAD + Cis-hexadec-9-enoyl-[acyl-carrier protein] (n-C16:1) | cytosol | - | - | -
ijo1366_ECOLI_56_AGPAT161 | 1-hexadec-9-enoyl-sn-glycerol 3-phosphate + Cis-hexadec-9-enoyl-[acyl-carrier protein] (n-C16:1) → ACP + 1,2-dihexadec-9-enoyl-sn-glycerol 3-phosphate | cytosol | - | - | -
ijo1366_ECOLI_645_DASYN161 | CTP + H+ + 1,2-dihexadec-9-enoyl-sn-glycerol 3-phosphate → PPi + CDP-1,2-dihexadec-9-enoylglycerol | cytosol | - | - | -
ijo1366_ECOLI_598_PSSA161 | L-Serine + CDP-1,2-dihexadec-9-enoylglycerol → CMP + H+ + Phosphatidylserine (dihexadec-9-enoyl, n-C16:1) | cytosol | - | - | -
ijo1366_ECOLI_929_PSD161 | H+ + Phosphatidylserine (dihexadec-9-enoyl, n-C16:1) → CO2 + Phosphatidylethanolamine (dihexadec-9enoyl, n-C16:1) | cytosol | - | - | -
ijo1366_ECOLI_836_G3PAT161 | Glycerol-3-phosphate + Cis-hexadec-9-enoyl-[acyl-carrier protein] (n-C16:1) → 1-hexadec-9-enoyl-sn-glycerol 3-phosphate + ACP | cytosol | - | - | -
ijo1366_ECOLI_936_FA161ACPHi | H2O + Cis-hexadec-9-enoyl-[acyl-carrier protein] (n-C16:1) → H+ + ACP + Hexadecenoate (n-C16:1) | cytosol | - | - | -
ijo1366_ECOLI_114_2AGPGAT161 | 2-Acyl-sn-glycero-3-phosphoglycerol (n-C16:1) + ATP + Hexadecenoate (n-C16:1) → PPi + AMP + Phosphatidylglycerol (dihexadec-9-enoyl, n-C16:1) | cytosol | - | - | -
ijo1366_ECOLI_911_EAR161y | NADPH + H+ + Trans-3-cis-9-palmitoleoyl-[acyl-carrier protein] → NADP + Cis-hexadec-9-enoyl-[acyl-carrier protein] (n-C16:1) | cytosol | - | - | -
ijo1366_ECOLI_585_3OAS60 | H+ + Malonyl-acyl-carrierprotein- + Butyryl-ACP → CO2 + ACP + 3-Oxohexanoyl-[acp] | cytosol | - | - | -
ijo1366_ECOLI_232_3OAR60 | NADPH + H+ + 3-Oxohexanoyl-[acp] ⇌ NADP + 3hhexACP | cytosol | - | - | -
ijo1366_ECOLI_203_3HAD60 | 3hhexACP → H2O + thex2eACP | cytosol | - | - | -
ijo1366_ECOLI_901_EAR60x | NADH + H+ + thex2eACP → NAD + Hexanoyl-ACP | cytosol | - | - | -
ijo1366_ECOLI_874_3OAS80 | H+ + Malonyl-acyl-carrierprotein- + Hexanoyl-ACP → CO2 + ACP + 3-oxooctanoyl-acp | cytosol | - | - | -
ijo1366_ECOLI_235_3OAR80 | NADPH + H+ + 3-oxooctanoyl-acp ⇌ NADP + 3hoctACP | cytosol | - | - | -
ijo1366_ECOLI_210_3HAD80 | 3hoctACP → H2O + toct2eACP | cytosol | - | - | -
ijo1366_ECOLI_903_EAR80x | NADH + H+ + toct2eACP → NAD + ocACP | cytosol | - | - | -
ijo1366_ECOLI_667_3OAS120 | H+ + Malonyl-acyl-carrierprotein- + Decanoyl-ACP → CO2 + ACP + 3oddecACP | cytosol | - | - | -
ijo1366_ECOLI_228_3OAR120 | NADPH + H+ + 3oddecACP ⇌ NADP + 3hddecACP | cytosol | - | - | -
ijo1366_ECOLI_197_3HAD120 | 3hddecACP → H2O + tddec2eACP | cytosol | - | - | -
ijo1366_ECOLI_912_EAR120y | NADPH + H+ + tddec2eACP → NADP + ddcaACP | cytosol | - | - | -
ijo1366_ECOLI_676_G3PAT120 | Glycerol-3-phosphate + ddcaACP → 1-dodecanoyl-sn-glycerol 3-phosphate + ACP | cytosol | - | - | -
ijo1366_ECOLI_678_FA120ACPHi | H2O + ddcaACP → H+ + ACP + ddca | cytosol | - | - | -
ijo1366_ECOLI_880_MACPD | H+ + Malonyl-acyl-carrierprotein- → CO2 + Acetyl-ACP | cytosol | - | - | -
ijo1366_ECOLI_288_KAS14 | H+ + Malonyl-acyl-carrierprotein- + Acetyl-ACP → CO2 + ACP + actACP | cytosol | - | - | -
ijo1366_ECOLI_338_3OAR40 | NADPH + H+ + actACP ⇌ NADP + 3haACP | cytosol | - | - | -
ijo1366_ECOLI_185_3HAD40 | 3haACP → H2O + but2eACP | cytosol | - | - | -
ijo1366_ECOLI_584_EAR40y | NADPH + H+ + but2eACP → NADP + Butyryl-ACP | cytosol | - | - | -
ijo1366_ECOLI_238_3OAR160 | NADPH + H+ + 3opalmACP ⇌ NADP + 3hpalmACP | cytosol | - | - | -
ijo1366_ECOLI_213_3HAD160 | 3hpalmACP → H2O + tpalm2eACP | cytosol | - | - | -
ijo1366_ECOLI_905_EAR160x | NADH + H+ + tpalm2eACP → NAD + palmACP | cytosol | - | - | -
ijo1366_ECOLI_57_AGPAT160 | 1-hexadecanoyl-sn-glycerol 3-phosphate + palmACP → ACP + 1,2-dihexadecanoyl-sn-glycerol 3-phosphate | cytosol | - | - | -
ijo1366_ECOLI_644_DASYN160 | CTP + H+ + 1,2-dihexadecanoyl-sn-glycerol 3-phosphate → PPi + CDP-1,2-dihexadecanoylglycerol | cytosol | - | - | -
ijo1366_ECOLI_601_PSSA160 | L-Serine + CDP-1,2-dihexadecanoylglycerol → CMP + H+ + Phosphatidylserine (dihexadecanoyl, n-C16:0) | cytosol | - | - | -
ijo1366_ECOLI_928_PSD160 | H+ + Phosphatidylserine (dihexadecanoyl, n-C16:0) → CO2 + Phosphatidylethanolamine (dihexadecanoyl, n-C16:0) | cytosol | - | - | -
ijo1366_ACPPAT160: Acyl-(acyl carrier protein):phosphate acyltransferase (C16:0) | Phosphate + H+ + palmACP → ACP + Hexadecanoyl-phosphate (n-C16:0) | cytosol | - | - | -
ijo1366_APG3PAT160: Acyl-phosphate:glycerol-3-phosphate acyltransferase (C16:0) | Glycerol-3-phosphate + Hexadecanoyl-phosphate (n-C16:0) → 1-hexadecanoyl-sn-glycerol 3-phosphate + Phosphate + H+ | cytosol | - | - | -
ijo1366_ECOLI_229_3OAR100 | NADPH + H+ + 3-oxodecanoyl-acp ⇌ NADP + (R)-3-Hydroxydecanoyl-[acyl-carrier protein] | cytosol | - | - | -
ijo1366_ECOLI_198_3HAD100 | (R)-3-Hydroxydecanoyl-[acyl-carrier protein] → H2O + tdec2eACP | cytosol | - | - | -
ijo1366_ECOLI_913_EAR100y | NADPH + H+ + tdec2eACP → NADP + Decanoyl-ACP | cytosol | - | - | -
ijo1366_ECOLI_668_FA100ACPHi | H2O + Decanoyl-ACP → H+ + ACP + Decanoate | cytosol | - | - | -
ijo1366_ECOLI_1151_T2DECAI | tdec2eACP ⇌ Cis-dec-3-enoyl-[acyl-carrier protein] (n-C10:1) | cytosol | - | - | -
ijo1366_ECOLI_1030_UHGADA | H2O + u3aga → Acetate + u3hga | cytosol | - | - | -
ijo1366_OPMEACPR: 3-Oxo-pimeloyl-[ACP] methyl ester reductase | NADPH + H+ + 3-Oxo-pimeloyl-[acyl-carrier protein] methyl ester → NADP + 3-Hydroxypimeloyl-[acyl-carrier protein] methyl ester | cytosol | - | - | -
ijo1366_OPMEACPD: 3-Oxo-pimeloyl-[ACP] methyl ester dehydratase | 3-Hydroxypimeloyl-[acyl-carrier protein] methyl ester → H2O + Enoylpimeloyl-[acyl-carrier protein] methyl ester | cytosol | - | - | -
ijo1366_EPMEACPR: Enoylpimeloyl-[ACP] methyl ester reductase | NADPH + H+ + Enoylpimeloyl-[acyl-carrier protein] methyl ester → NADP + Pimeloyl-[acyl-carrier protein] methyl ester | cytosol | - | - | -
ijo1366_PMEACPE: Pimeloyl-[ACP] methyl ester esterase | H2O + Pimeloyl-[acyl-carrier protein] methyl ester → meoh + Pimeloyl-[acyl-carrier protein] | cytosol | - | - | -
ijo1366_AOXSr2: 8-amino-7-oxononanoate synthase | L-Alanine + Pimeloyl-[acyl-carrier protein] → CO2 + ACP + 8aonn | cytosol | - | - | -
ijo1366_ECOLI_281_AMAOTr | S-Adenosyl-L-methionine + 8aonn ⇌ dann + amob | cytosol | - | - | -
ijo1366_ECOLI_453_DBTS | ATP + CO2 + dann → ADP + Phosphate + 3 H+ + dtbt | cytosol | - | - | -
ECOLI_395_BTS4 | S-Adenosyl-L-methionine + S + dtbt → L-Methionine + H+ + btn + dad-5 | cytosol | - | - | -
ECOLI_383_AOXSr | L-Alanine + H+ + Pimeloyl-CoA ⇌ CoA + CO2 + 8aonn | cytosol | - | - | -
ijo1366_ECOLI_397_HCYSMT | S-Adenosyl-L-methionine + Homocysteine → S-Adenosyl-homocysteine + L-Methionine + H+ | cytosol | - | - | -
ijo1366_ECOLI_257_LEUTAi | L-Glutamate + 4mop → 2-Oxoglutarate + L-Leucine | cytosol | - | - | -
ECOLI_640_RNTR3c | CTP + flxr → H2O + dCTP + flxso | cytosol | - | - | -
ijo1366_ECOLI_467_NDPK7 | ATP + dcdp ⇌ ADP + dCTP | cytosol | - | - | -
ijo1366_POR5: Pyruvate synthase | CoA + Pyruvate + 2 flxso ⇌ CO2 + Acetyl-CoA + H+ + 2 flxr | cytosol | - | - | -
ijo1366_ECOLI_296_G1PACT | Acetyl-CoA + gam1p → CoA + H+ + acgam1p | cytosol | - | - | -
ijo1366_ECOLI_314_UAGDP | UTP + H+ + acgam1p → PPi + uacgam | cytosol | - | - | -
ijo1366_ECOLI_1156_UAGPT3 | uacgam + uagmda → udp + H+ + uaagmda | cytosol | - | - | -
ijo1366_ECOLI_1119_UAGCVT | uacgam + Phosphoenolpyruvate → Phosphate + uaccg | cytosol | - | - | -
ijo1366_ECOLI_307_SERAT | Acetyl-CoA + L-Serine ⇌ CoA + O-Acetyl-L-serine | cytosol | - | - | -
ijo1366_ECOLI_289_ACALD | NAD + CoA + Acetaldehyde ⇌ NADH + Acetyl-CoA + H+ | cytosol | - | - | -
ijo1366_ECOLI_219_IPPS | H2O + Acetyl-CoA + 3mob → CoA + H+ + 3c3hmp | cytosol | - | - | -
ijo1366_ECOLI_150_IPPMIb | H2O + 2ippm ⇌ 3c3hmp | cytosol | - | - | -
ijo1366_ECOLI_305_PTAr | Phosphate + Acetyl-CoA ⇌ CoA + actp | cytosol | - | - | -
ijo1366_ECOLI_302_CS | H2O + Acetyl-CoA + Oxaloacetate → CoA + H+ + Citrate | cytosol | - | - | -
R01324: citrate hydro-lyase | Citrate ⇌ icit | cytosol | - | - | -
ijo1366_ECOLI_321_ACONTb | H2O + acon-C ⇌ icit | cytosol | - | - | -
ijo1366_ECOLI_295_TDPADGAT | Acetyl-CoA + dtdp4addg → CoA + H+ + DTDP-4-acetamido-4,6-dideoxy-D-galactose | cytosol | - | - | -
ijo1366_ECOLI_711_AADDGT | DTDP-4-acetamido-4,6-dideoxy-D-galactose + Undecaprenyl-diphospho-N-acetylglucosamine-N-acetylmannosaminuronate → H+ + dTDP + Undecaprenyl-diphospho N-acetylglucosamine-N-acetylmannosaminuronate-N-acetamido-4,6-dideoxy-D-galactose | cytosol | - | - | -
ijo1366_ECOLI_476_DTMPK | ATP + dtmp ⇌ ADP + dTDP | cytosol | - | - | -
ijo1366_ECOLI_475_NDPK4 | ATP + dTDP ⇌ ADP + TTP | cytosol | - | - | -
ijo1366_ECOLI_718_G1PTT | H+ + Glucose-1-phosphate + TTP → PPi + dtdpglu | cytosol | - | - | -
ijo1366_ECOLI_299_MALS | H2O + Acetyl-CoA + glx → CoA + H+ + L-Malate | cytosol | - | - | -
R00360: (S)-Malate:oxygen oxidoreductase | O2 + L-Malate → H2O2 + Oxaloacetate | cytosol | - | - | -
ijo1366_ECOLI_980_MCITS | H2O + Oxaloacetate + Propionyl-CoA → CoA + H+ + 2-Methylcitrate | cytosol | - | - | -
ijo1366_ECOLI_1081_MDH2 | L-Malate + Q → Oxaloacetate + QH2 | cytosol | - | - | -
ijo1366_ACACT2r: Acetyl-CoA C-acyltransferase (butanoyl-CoA) (r) | Acetyl-CoA + btcoa ⇌ CoA + 3ohcoa | cytosol | - | - | -
ijo1366_ACACT4r: Acetyl-CoA C-acyltransferase (octanoyl-CoA) (r) | Acetyl-CoA + occoa ⇌ CoA + 3odcoa | cytosol | - | - | -
ijo1366_RNTR1c2: Ribonucleoside-triphosphate reductase (ATP) (flavodoxin) | ATP + 2 H+ + 2 flxr → H2O + dATP + 2 flxso | cytosol | - | - | -
ijo1366_ECOLI_465_NDPK8 | ATP + dadp ⇌ ADP + dATP | cytosol | - | - | -
R02850: dATP:D-hexose 6-phosphotransferase | dATP + D-Hexose ⇌ dadp + D-Hexose 6-phosphate | cytosol | - | - | -
R01330: dATP:D-hexose 6-phosphotransferase | dATP + man ⇌ dadp + man6p | cytosol | - | - | -
ijo1366_ECOLI_1090_MAN6PI | man6p ⇌ D-fructose-6-phosphate | cytosol | - | - | -
R00764: Pyrophosphate:D-fructose-6-phosphate 1-phosphotransferase | PPi + D-fructose-6-phosphate ⇌ Phosphate + D-fructose-1,6-bisphosphate | cytosol | - | - | -
ijo1366_TALA: Transaldolase | DL-Glyceraldehyde 3-phosphate + s7p ⇌ D-fructose-6-phosphate + D-Erythrose4-phosphate | cytosol | - | - | -
ijo1366_FBA3: Sedoheptulose 1,7-bisphosphate D-glyceraldehyde-3-phosphate-lyase | s17bp ⇌ Glycerone-phosphate + D-Erythrose4-phosphate | cytosol | - | - | -
ijo1366_ECOLI_688_QULNS | Glycerone-phosphate + iasp → 2 H2O + Phosphate + quln | cytosol | - | - | -
ijo1366_ECOLI_33_NNDPR | 2 H+ + PRPP + quln → CO2 + PPi + Nicotinate ribonucleotide | cytosol | - | - | -
ijo1366_ECOLI_519_NNATr | ATP + H+ + Nicotinate ribonucleotide ⇌ PPi + dnad | cytosol | - | - | -
ijo1366_ECOLI_751_FCLPA | fc1p ⇌ Glycerone-phosphate + lald-L | cytosol | - | - | -
ijo1366_ECOLI_1135_RMPA | rml1p ⇌ Glycerone-phosphate + lald-L | cytosol | - | - | -
ijo1366_ECOLI_689_TPI | Glycerone-phosphate ⇌ DL-Glyceraldehyde 3-phosphate | cytosol | - | - | -
ijo1366_TKT1: Transketolase | ribose-5-phosphate + D-Xylulose5-phosphate ⇌ DL-Glyceraldehyde 3-phosphate + s7p | cytosol | - | - | -
ijo1366_ECOLI_131_DDPGALA | 2-Dehydro-3-deoxy-D-galactonate 6-phosphate ⇌ Pyruvate + DL-Glyceraldehyde 3-phosphate | cytosol | - | - | -
ijo1366_ECOLI_1064_LDH_D | NAD + lac-D ⇌ NADH + Pyruvate + H+ | cytosol | - | - | -
R00724: ITP:pyruvate O2-phosphotransferase | Pyruvate + ITP ⇌ Phosphoenolpyruvate + IDP | cytosol | - | - | -
ijo1366_ECOLI_1118_PSCVT | Phosphoenolpyruvate + skm5p ⇌ Phosphate + 3psme | cytosol | - | - | -
ijo1366_ECOLI_244_CHORS | 3psme → Phosphate + chor | cytosol | - | - | -
ijo1366_ECOLI_618_ICHORSi | chor → ichor | cytosol | - | - | -
ijo1366_ECOLI_619_CHORM | chor → pphn | cytosol | - | - | -
ijo1366_ECOLI_686_DHAPT | Phosphoenolpyruvate + dha → Pyruvate + Glycerone-phosphate | cytosol | - | - | -
ijo1366_ECOLI_445_DHDPS | Pyruvate + aspsa → 2 H2O + H+ + 23dhdp | cytosol | - | - | -
R01576: 3-Deoxy-D-manno-octulosonate D-arabinose-lyase | KDO ⇌ Pyruvate + D-Arabinose | cytosol | - | - | -
R00208: Phosphoenolpyruvate phosphohydrolase | H2O + Phosphoenolpyruvate ⇌ Phosphate + Pyruvate | cytosol | - | - | -
R03001: D-Methionine:pyruvate aminotransferase | Pyruvate + met-D ⇌ L-Alanine + 4-methylthio 2-oxobutyrate | cytosol | - | - | -
ijo1366_ECOLI_382_UAMAS | ATP + L-Alanine + uamr → ADP + Phosphate + H+ + uama | cytosol | - | - | -
ijo1366_ECOLI_500_UAMAGS | ATP + glu-D + uama → ADP + Phosphate + H+ + uamag | cytosol | - | - | -
ijo1366_ECOLI_79_UAAGDS | ATP + 26dap-M + uamag → ADP + Phosphate + H+ + ugmd | cytosol | - | - | -
ijo1366_ECOLI_386_UGMDDS | ATP + alaala + ugmd → ADP + Phosphate + H+ + UDP-N-acetylmuramoyl-L-Ala-D-gamma-Glu-6-carboxy-L-Lys-(D-Ala)2 | cytosol | - | - | -
ijo1366_ECOLI_1161_PAPPT3 | Undecaprenylphosphate + UDP-N-acetylmuramoyl-L-Ala-D-gamma-Glu-6-carboxy-L-Lys-(D-Ala)2 → ump + uagmda | cytosol | - | - | -
ijo1366_ECOLI_385_ALAR | L-Alanine ⇌ D-Alanine | cytosol | - | - | -
ijo1366_ECOLI_5_ALAALAr | ATP + 2 D-Alanine ⇌ ADP + Phosphate + H+ + alaala | cytosol | - | - | -
R00572: CTP:pyruvate O2-phosphotransferase | Pyruvate + CTP ⇌ Phosphoenolpyruvate + cdp | cytosol | - | - | -
ijo1366_ECOLI_631_PPC | H2O + CO2 + Phosphoenolpyruvate → Phosphate + Oxaloacetate + H+ | cytosol | - | - | -
ijo1366_ECOLI_727_DDPA | H2O + Phosphoenolpyruvate + D-Erythrose4-phosphate → Phosphate + 2dda7p | cytosol | - | - | -
ijo1366_ECOLI_126_DHQS | 2dda7p → Phosphate + 3dhq | cytosol | - | - | -
ijo1366_QUINDH: Quinate dehydrogenase | NAD + quin ⇌ NADH + 2 H+ + 3dhq | cytosol | - | - | -
ijo1366_ECOLI_183_DHQTi | 3dhq → H2O + 3dhsk | cytosol | - | - | -
ijo1366_ECOLI_159_ACHBS | Pyruvate + H+ + 2-Oxobutyrate → CO2 + 2ahbut | cytosol | - | - | -
ijo1366_ECOLI_123_KARA2 | NADPH + H+ + 2ahbut ⇌ NADP + 23dhmp | cytosol | - | - | -
ijo1366_ECOLI_71_DHAD2 | 23dhmp → H2O + 3mop | cytosol | - | - | -
R02200: Valine:(S)-3-methyl-2-oxopentanoate aminotransferase | L-Valine + 3mop ⇌ 3mob + L-Isoleucine | cytosol | - | - | -
R01212: L-valine:NADP+ oxidoreductase (deaminating) | H2O + NADP + L-Valine ⇌ NADPH + NH3 + H+ + 3mob | cytosol | - | - | -
R00123: ADP aminohydrolase | H2O + ADP ⇌ NH3 + IDP | cytosol | - | - | -
R02406: Itaconate:CoA ligase (IDP-forming) | CoA + ITP + Itaconate ⇌ Phosphate + IDP + Itaconyl-CoA | cytosol | - | - | -
R02490: Citramalyl-CoA hydro-lyase | Citramalyl-CoA ⇌ H2O + Itaconyl-CoA | cytosol | - | - | -
ijo1366_R05645 | s7p → gmhep7p | cytosol | - | - | -
ijo1366_ECOLI_726_E4PD | H2O + NAD + D-Erythrose4-phosphate ⇌ NADH + 2 H+ + 4per | cytosol | - | - | -
ijo1366_ECOLI_258_PERD | NAD + 4per ⇌ NADH + H+ + ohpb | cytosol | - | - | -
ijo1366_RNTR3c2: Ribonucleoside-triphosphate reductase (CTP) (flavodoxin) | CTP + 2 H+ + 2 flxr → H2O + dCTP + 2 flxso | cytosol | - | - | -
ijo1366_MECDPDH5: 2C-methyl-D-erythritol 2,4 cyclodiphosphate dehydratase | H+ + 2 flxr + 2mecdp → H2O + 2 flxso + h2mb4p | cytosol | - | - | -
ijo1366_ECOLI_871_DMPPS | NADH + H+ + h2mb4p → H2O + NAD + dmpp | cytosol | - | - | -
ijo1366_ECOLI_1061_IPDDI | ipdp ⇌ dmpp | cytosol | - | - | -
ijo1366_ECOLI_707_DMATT | ipdp + dmpp → PPi + Geranyldiphosphate | cytosol | - | - | -
ijo1366_ECOLI_853_GRTT | ipdp + Geranyldiphosphate → PPi + Farnesyldiphosphate | cytosol | - | - | -
ECOLI_768_UDCPDPS | 8 ipdp + Farnesyldiphosphate → 8 PPi + C03543 | cytosol | - | - | -
ijo1366_ECOLI_767_OCTDPS | 5 ipdp + Farnesyldiphosphate → 5 PPi + octdp | cytosol | - | - | -
ijo1366_ECOLI_255_HBZOPT | 4hbz + octdp → PPi + 3ophb | cytosol | - | - | -
ijo1366_ECOLI_239_OPHBDC | H+ + 3ophb → CO2 + 2-Octaprenylphenol | cytosol | - | - | -
ijo1366_ECOLI_169_OPHHX | 0.5 O2 + 2-Octaprenylphenol → 2-Octaprenyl-6-hydroxyphenol | cytosol | - | - | -
ijo1366_ECOLI_692_DHNAOT4 | H+ + 1-4-Dihydroxy-2-naphthoate + octdp → 2-Demethylmenaquinol 8 + CO2 + PPi | cytosol | - | - | -
ijo1366_ECOLI_872_IPDPS | NADH + H+ + h2mb4p → H2O + NAD + ipdp | cytosol | - | - | -
R08749: ditrans,dicis-pentaprenyl-diphosphate:isopentenyl-diphosphatepentaprenylcistransferase | ipdp + ditrans,dicis-Pentaprenyl diphosphate ⇌ PPi + ditrans,tricis-Hexaprenyl diphosphate | cytosol | - | - | -
R05612: trans-hexaprenyltranstransferase | ipdp + all-trans-Hexaprenyl diphosphate → PPi + all-trans-Heptaprenyl diphosphate | cytosol | - | - | -
ijo1366_RNTR2c2: Ribonucleoside-triphosphate reductase (GTP) (flavodoxin) | GTP + 2 H+ + 2 flxr → H2O + dGTP + 2 flxso | cytosol | - | - | -
ijo1366_ECOLI_641_DASYN120 | CTP + H+ + 1,2-didodecanoyl-sn-glycerol 3-phosphate → PPi + CDP-1,2-didodecanoylglycerol | cytosol | - | - | -
ijo1366_ECOLI_650_KDOCT2 | CTP + KDO → PPi + ckdo | cytosol | - | - | -
ijo1366_ECOLI_259_PPNCL2 | CTP + L-Cysteine + 4-phosphopantothenate → PPi + CMP + H+ + (R)-4'-Phosphopantothenoyl-L-cysteine | cytosol | - | - | -
ijo1366_ECOLI_260_PPCDC | H+ + (R)-4'-Phosphopantothenoyl-L-cysteine → CO2 + pan4p | cytosol | - | - | -
ijo1366_ECOLI_156_MEPCT | CTP + H+ + 2me4p → PPi + 4c2me | cytosol | - | - | -
ijo1366_ECOLI_252_CDPMEK | ATP + 4c2me → 2-phospho-4-(cytidine 5'-diphospho)-2-C-methyl-D-erythritol + ADP + H+ | cytosol | - | - | -
ijo1366_ECOLI_171_MECDPS | 2-phospho-4-(cytidine 5'-diphospho)-2-C-methyl-D-erythritol → CMP + 2mecdp | cytosol | - | - | -
ijo1366_ECOLI_648_NTP5 | H2O + CTP → Phosphate + H+ + cdp | cytosol | - | - | -
ijo1366_ECOLI_15_CBPS | H2O + 2 ATP + L-Glutamine + hco3 → 2 ADP + Phosphate + L-Glutamate + 2 H+ + cbp | cytosol | - | - | -
R01399: Carbamoyl-phosphate:putrescine carbamoyltransferase | Putrescine + cbp ⇌ Phosphate + N-Carbamoylputrescine | cytosol | - | - | -
ijo1366_ECOLI_437_ASPCT | L-Aspartate + cbp → Phosphate + H+ + cbasp | cytosol | - | - | -
ijo1366_ECOLI_694_DHORTS | H2O + dhor-S ⇌ H+ + cbasp | cytosol | - | - | -
ijo1366_ECOLI_588_OCBT | cbp + orn ⇌ Phosphate + H+ + citr-L | cytosol | - | - | -
ijo1366_ECOLI_819_IG3PS | L-Glutamine + prlp → L-Glutamate + H+ + eig3p + aicar | cytosol | - | - | -
ijo1366_ECOLI_729_IGPDH | eig3p → H2O + imacp | cytosol | - | - | -
ijo1366_ECOLI_42_AICART | 10-Formyltetrahydrofolate + aicar ⇌ Tetrahydrofolate + fprica | cytosol | - | - | -
ijo1366_FTHFLi: Formate-tetrahydrofolate ligase | ATP + for + Tetrahydrofolate → ADP + Phosphate + 10-Formyltetrahydrofolate | cytosol | - | - | -
ijo1366_ECOLI_43_GARFT | 10-Formyltetrahydrofolate + gar ⇌ H+ + Tetrahydrofolate + fgam | cytosol | - | - | -
ijo1366_ECOLI_1146_GHMT2r | L-Serine + Tetrahydrofolate ⇌ H2O + Glycine + 5-10-Methylenetetrahydrofolate | cytosol | - | - | -
ijo1366_ECOLI_506_PRAGSr | ATP + Glycine + 5-Phosphoribosylamine ⇌ ADP + Phosphate + H+ + gar | cytosol | - | - | -
ijo1366_ECOLI_487_GART | ATP + for + gar → ADP + Phosphate + H+ + fgam | cytosol | - | - | -
ijo1366_ECOLI_484_PRFGS | H2O + ATP + L-Glutamine + fgam → ADP + Phosphate + L-Glutamate + H+ + fpram | cytosol | - | - | -
ijo1366_ECOLI_488_PRAIS | ATP + fpram → ADP + Phosphate + 2 H+ + air | cytosol | - | - | -
ijo1366_ECOLI_364_AMPMS2 | H2O + NAD + air → NADH + 2 for + 3 H+ + 4ampm | cytosol | - | - | -
ijo1366_ECOLI_251_PMPK | ATP + 4ampm → ADP + 2mahmp | cytosol | - | - | -
ijo1366_ECOLI_152_TMPPP | H+ + 4mpetz + 2mahmp → PPi + thmmp | cytosol | - | - | -
ijo1366_ECOLI_564_TMPK | ATP + thmmp → ADP + TPP | cytosol | - | - | -
R06862: alpha,beta-Dihydroxyethyl-TPP:formaldehyde glycolaldehydetransferase | Formaldehyde + H+ + 2-(1,2-Dihydroxyethyl)-TPP ⇌ TPP + dha | cytosol | - | - | -
R08195: D-threonine acetaldehyde-lyase (glycine-forming) | D-Threonine ⇌ Glycine + Acetaldehyde | cytosol | - | - | -
ijo1366_ECOLI_733_ALCD2x | NAD + etoh ⇌ NADH + H+ + Acetaldehyde | cytosol | - | - | -
ijo1366_ECOLI_32_MTHFR2 | NADH + 2 H+ + 5-10-Methylenetetrahydrofolate → NAD + 5mthf | cytosol | - | - | -
ijo1366_ECOLI_274_METS | Homocysteine + 5mthf → L-Methionine + H+ + Tetrahydrofolate | cytosol | - | - | -
ijo1366_ECOLI_946_IMPC | H2O + imp ⇌ fprica | cytosol | - | - | -
ijo1366_ECOLI_73_ADSL2r | 25aics ⇌ fum + aicar | cytosol | - | - | -
ijo1366_ECOLI_438_ASPO5 | L-Aspartate + fum → Succinate + H+ + iasp | cytosol | - | - | -
ijo1366_DHORDfum: Fumarate dependent DHORD | fum + dhor-S → Succinate + orot | cytosol | - | - | -
R01866: (S)-dihydroorotate:NADP+ oxidoreductase | NADP + dhor-S ⇌ NADPH + H+ + orot | cytosol | - | - | -
ijo1366_ECOLI_1114_ORPT | PPi + orot5p ⇌ PRPP + orot | cytosol | - | - | -
ijo1366_ECOLI_1054_HXPRT | PRPP + HYXN → PPi + imp | cytosol | - | - | -
ijo1366_ECOLI_945_IMPD | H2O + NAD + imp → NADH + H+ + xmp | cytosol | - | - | -
ijo1366_ECOLI_1037_NTD10 | H2O + xmp → Phosphate + xtsn | cytosol | - | - | -
ijo1366_ECOLI_1040_XTSNH | H2O + xtsn → rib-D + xan | cytosol | - | - | -
R01081: D-Ribose ketol-isomerase | rib-D ⇌ D-Ribulose | cytosol | - | - | -
R02341: N-D-ribosylpurine ribohydrolase | H2O + Nebularine ⇌ rib-D + Purine | cytosol | - | - | -
R08368: Purine nucleoside:orthophosphate ribosyltransferase | Phosphate + Nebularine ⇌ Ribose 1-phosphate + Purine | cytosol | - | - | -
ijo1366_ECOLI_1128_XPPT | PRPP + xan → PPi + xmp | cytosol | - | - | -
ijo1366_ECOLI_944_NTD11 | H2O + imp → Phosphate + ins | cytosol | - | - | -
ijo1366_ECOLI_535_INSK | ATP + ins → ADP + H+ + imp | cytosol | - | - | -
R00055: Nucleoside:oxygen 5'-oxidoreductase | O2 + 2 ins ⇌ 2 H2O + 2 5'-Oxoinosine | cytosol | - | - | -
R05822: rxn11662 | O2 + 2 5'-Oxoinosine ⇌ 2 9-Riburonosylhypoxanthine | cytosol | - | - | -
ijo1366_ECOLI_1060_PUNP5 | Phosphate + ins ⇌ HYXN + r1p | cytosol | - | - | -
ijo1366_ECOLI_941_HXAND | H2O + NAD + HYXN → NADH + H+ + xan | cytosol | - | - | -
ijo1366_ECOLI_1131_PPM | r1p ⇌ ribose-5-phosphate | cytosol | - | - | -
ijo1366_ECOLI_554_PRPPS | ATP + ribose-5-phosphate ⇌ AMP + H+ + PRPP | cytosol | - | - | -
ijo1366_ECOLI_818_GLUPRT | H2O + L-Glutamine + PRPP → PPi + L-Glutamate + 5-Phosphoribosylamine | cytosol | - | - | -
ijo1366_ECOLI_1127_UPPRT | ura + PRPP → PPi + ump | cytosol | - | - | -
ijo1366_ECOLI_548_ATPPRT | ATP + PRPP → PPi + prbatp | cytosol | - | - | -
ijo1366_ECOLI_1009_PRATPP | H2O + prbatp → PPi + H+ + prbamp | cytosol | - | - | -
ijo1366_ECOLI_1008_PRAMPC | H2O + prbamp → prfp | cytosol | - | - | -